Cardiolipin Biosynthesis CL(14:0/a-15:0/a-15:0/20:0) (SMP0221684)

Organism: Homo sapiens
Category: Metabolite Pathway / Metabolic

Summary:
Cardiolipin (CL) is an important component of the inner mitochondrial membrane where it constitutes about 20% of the total lipid composition. It is essential for the optimal function of numerous enzymes that are involved in mitochondrial energy metabolism (Wikipedia). Cardiolipin biosynthesis occurs mainly in the mitochondria, but there also exists an alternative synthesis route for CDP-diacylglycerol that takes place in the endoplasmic reticulum. This second route may supplement this pathway. All membrane-localized enzymes are coloured dark green in the image. First, dihydroxyacetone phosphate (or glycerone phosphate) from glycolysis is used by the cytosolic enzyme glycerol-3-phosphate dehydrogenase [NAD(+)] to synthesize sn-glycerol 3-phosphate. Second, the mitochondrial outer membrane enzyme glycerol-3-phosphate acyltransferase esterifies an acyl-group to the sn-1 position of sn-glycerol 3-phosphate to form 1-acyl-sn-glycerol 3-phosphate (lysophosphatidic acid or LPA). Third, the enzyme 1-acyl-sn-glycerol-3-phosphate acyltransferase converts LPA into phosphatidic acid (PA or 1,2-diacyl-sn-glycerol 3-phosphate) by esterifying an acyl-group to the sn-2 position of the glycerol backbone. PA is then transferred to the inner mitochondrial membrane to continue cardiolipin synthesis. Fourth, magnesium-dependent phosphatidate cytidylyltransferase catalyzes the conversion of PA into CDP-diacylglycerol. Fifth, CDP-diacylglycerol--glycerol-3-phosphate 3-phosphatidyltransferase synthesizes phosphatidylglycerophosphate (PGP). Sixth, phosphatidylglycerophosphatase and protein-tyrosine phosphatase dephosphorylates PGP to form phosphatidylglycerol (PG). Last, cardiolipin synthase catalyzes the synthesis of cardiolipin by transferring a phosphatidyl group from a second CDP-diacylglycerol to PG. It requires a divalent metal cation cofactor.

Reactions among these elements:
1. Dihydroxyacetone phosphate + NADH => Glycerol 3-phosphate + NAD; catalyst: Glycerol-3-phosphate dehydrogenase [NAD(+)], cytoplasmic (GPD1)
2. CDP-DG(14:0/18:1(9Z)) + Glycerol 3-phosphate => PGP(14:0/18:1(9Z)) + Cytidine monophosphate; catalyst: CDP-diacylglycerol--glycerol-3-phosphate 3-phosphatidyltransferase, mitochondrial
3. Tetradecanoyl-CoA  + Glycerol 3-phosphate => Coenzyme A + LysoPA(14:0/0:0); catalyst: Glycerol-3-phosphate acyltransferase (GPAM), glycerol-3-phosphate acyltransferase
4. LysoPA(14:0/0:0) + Oleoyl-CoA => Coenzyme A + PA(14:0/18:1(9Z)); catalyst: 1-Acyl-sn-glycerol-3-phosphate acyltransferase epsilon

Proteins:
Glycerol-3-phosphate dehydrogenase [NAD(+)], cytoplasmic (GPD1, P21695); 1-Acyl-sn-glycerol-3-phosphate acyltransferase epsilon (AGPAT5, Q9NUQ2); Phosphatidate cytidylyltransferase 2 (CDS2, O95674); CDP-diacylglycerol--glycerol-3-phosphate 3-phosphatidyltransferase, mitochondrial (PGS1, Q32NB8); Phosphatidylglycerophosphatase and protein-tyrosine phosphatase 1 (PTPMT1, Q8WUK0); Cardiolipin synthase (CRLS1, Q9UJA2); Glycerol-3-phosphate acyltransferase

Genes in the diagram:
GPAM

Metabolites:
CDP-DG(14:0/18:1(9Z)); Coenzyme A; Cytidine monophosphate; Cytidine triphosphate; Dihydroxyacetone phosphate; Glycerol 3-phosphate; Hydrogen Ion; LysoPA(14:0/0:0); NAD; NADH; Oleoyl-CoA; PA(14:0/18:1(9Z)); PG(16:0/16:0); PGP(14:0/18:1(9Z)); Phosphate; Pyrophosphate; Tetradecanoyl-CoA ; Water

References:
PMID 16678169, PMID 21173190, PMID 22409430, PMID 18238778, PMID 24549054, PMID 7772607, PMID 14702039, PMID 17974005